One subsystem of KBase model GCF_000265425.1, a genome-scale metabolic model of Terriglobus roseus DSM 18391: 6 reactions and 9 genes.
The model file names no subsystems; reactions are grouped by the subsystem or pathway that their identifiers have in BiGG, VMH, KEGG or MetaCyc, so a group may be only a fragment of its pathway.

reaction | equation | compartment | EC | gene rule | PMID
(S)-lactaldehyde:NAD+ oxidoreductase | H2O + NAD + L-Lactaldehyde <=> NADH + 2 H+ + L-Lactate | cytosol | 1.2.1.-, 1.2.1.21, 1.2.1.22 | TERRO_RS00545 | -
Acetyl phosphate phosphohydrolase | H2O + Acetylphosphate => Phosphate + Acetate + H+ | cytosol | 3.6.1.7 | TERRO_RS01180 | -
(R)-S-Lactoylglutathione hydrolase | H2O + (R)-S-Lactoylglutathione => GSH + H+ + D-Lactate | cytosol | 3.1.2.6 | TERRO_RS11035 and TERRO_RS09450 and TERRO_RS12805 | -
acetyl-CoA:glyoxylate C-acetyltransferase (thioester-hydrolysing, carboxymethyl-forming) | H2O + Acetyl-CoA + Glyoxalate => CoA + H+ + L-Malate | cytosol | 2.3.3.9, 4.1.3.2 | TERRO_RS10305 | -
(S)-Malate:(acceptor) oxidoreductase | FAD + H+ + L-Malate <=> Oxaloacetate + FADH2 | cytosol | 1.1.5.4 | TERRO_RS11210 and TERRO_RS12980 | -
phosphate:oxaloacetate carboxy-lyase (adding phosphate;phosphoenolpyruvate-forming) | Phosphate + Oxaloacetate + H+ <=> H2O + CO2 + Phosphoenolpyruvate | cytosol | 4.1.1.31 | TERRO_RS02245 | -

Subsystem: Pyruvate metabolism